Transport in an organism or community that the file does not name (part 10 of 12)
Subsystem of Model exported by TranSyT software (ecunha1996/transyt_paper), a genome-scale metabolic model of an organism or community that the file does not name. It holds 2149 reactions and 68 genes.
The model file names no subsystems; reactions are grouped by the subsystem or pathway that their identifiers have in BiGG, VMH, KEGG or MetaCyc, so a group may be only a fragment of its pathway.

1627. TI3000749
   H2O [internal] + cephradine [internal] + Adenosine 5'-triphosphate [internal] => cephradine [external] + adenosine 5'-diphosphate [internal] + Phosphoric acid [internal]
   Genes: BBMN68_1797 or BBMN68_1473 or BBMN68_1460

1628. TO3001407
   H2O [internal] + cephradine [external] + Adenosine 5'-triphosphate [internal] => cephradine [internal] + adenosine 5'-diphosphate [internal] + Phosphoric acid [internal]
   Genes: BBMN68_1460

1629. TI3000748
   H2O [internal] + Adenosine 5'-triphosphate [internal] + 2-((3-methoxy-5-(1h-pyrrol-2-yl)-2h-pyrrol-2-ylidene)methyl)-5-undecyl-1h-pyrrole [internal] => adenosine 5'-diphosphate [internal] + Phosphoric acid [internal] + 2-((3-methoxy-5-(1h-pyrrol-2-yl)-2h-pyrrol-2-ylidene)methyl)-5-undecyl-1h-pyrrole [external]
   Genes: BBMN68_1797 or BBMN68_1473 or BBMN68_1460

1630. TO3001406
   H2O [internal] + Adenosine 5'-triphosphate [internal] + 2-((3-methoxy-5-(1h-pyrrol-2-yl)-2h-pyrrol-2-ylidene)methyl)-5-undecyl-1h-pyrrole [external] => adenosine 5'-diphosphate [internal] + 2-((3-methoxy-5-(1h-pyrrol-2-yl)-2h-pyrrol-2-ylidene)methyl)-5-undecyl-1h-pyrrole [internal] + Phosphoric acid [internal]
   Genes: BBMN68_1460

1631. TR1011623
   l-2-amino acid [external] + H+ [external] <=> l-2-amino acid [internal] + H+ [internal]
   Genes: BBMN68_512 or BBMN68_1448

1632. TI0011623
   l-2-amino acid [internal] => l-2-amino acid [external]
   Genes: BBMN68_1304

1633. TO1011623
   l-2-amino acid [external] + H+ [external] => l-2-amino acid [internal] + H+ [internal]
   Genes: BBMN68_512 or BBMN68_1448 or BBMN68_911 or BBMN68_1593

1634. TI3000741
   H2O [internal] + xylostasin [internal] + Adenosine 5'-triphosphate [internal] => xylostasin [external] + adenosine 5'-diphosphate [internal] + Phosphoric acid [internal]
   Genes: BBMN68_1797 or BBMN68_1473 or BBMN68_1460

1635. TO3001399
   H2O [internal] + xylostasin [external] + Adenosine 5'-triphosphate [internal] => xylostasin [internal] + adenosine 5'-diphosphate [internal] + Phosphoric acid [internal]
   Genes: BBMN68_1460

1636. TI3000740
   H2O [internal] + cephalosporin c [internal] + Adenosine 5'-triphosphate [internal] => cephalosporin c [external] + adenosine 5'-diphosphate [internal] + Phosphoric acid [internal]
   Genes: BBMN68_1797 or BBMN68_1473 or BBMN68_1460

1637. TO3001398
   H2O [internal] + cephalosporin c [external] + Adenosine 5'-triphosphate [internal] => cephalosporin c [internal] + adenosine 5'-diphosphate [internal] + Phosphoric acid [internal]
   Genes: BBMN68_1460

1638. TI3000746
   H2O [internal] + Adenosine 5'-triphosphate [internal] + Clorobiocin [internal] => Clorobiocin [external] + adenosine 5'-diphosphate [internal] + Phosphoric acid [internal]
   Genes: BBMN68_1797 or BBMN68_1473 or BBMN68_1460

1639. TO3001404
   H2O [internal] + Adenosine 5'-triphosphate [internal] + Clorobiocin [external] => adenosine 5'-diphosphate [internal] + Phosphoric acid [internal] + Clorobiocin [internal]
   Genes: BBMN68_1460

1640. TI3000745
   H2O [internal] + Adenosine 5'-triphosphate [internal] + amikacin [internal] => amikacin [external] + adenosine 5'-diphosphate [internal] + Phosphoric acid [internal]
   Genes: BBMN68_1797 or BBMN68_1473 or BBMN68_1460

1641. TO3001403
   H2O [internal] + Adenosine 5'-triphosphate [internal] + amikacin [external] => adenosine 5'-diphosphate [internal] + Phosphoric acid [internal] + amikacin [internal]
   Genes: BBMN68_1460

1642. TI3000739
   H2O [internal] + pd116740 [internal] + Adenosine 5'-triphosphate [internal] => pd116740 [external] + adenosine 5'-diphosphate [internal] + Phosphoric acid [internal]
   Genes: BBMN68_1797 or BBMN68_1473 or BBMN68_1460

1643. TO3001397
   H2O [internal] + Adenosine 5'-triphosphate [internal] + pd116740 [external] => pd116740 [internal] + adenosine 5'-diphosphate [internal] + Phosphoric acid [internal]
   Genes: BBMN68_1460

1644. TO3001392
   H2O [internal] + validamycin [external] + Adenosine 5'-triphosphate [internal] => validamycin [internal] + adenosine 5'-diphosphate [internal] + Phosphoric acid [internal]
   Genes: BBMN68_1460

1645. TI3000734
   H2O [internal] + validamycin [internal] + Adenosine 5'-triphosphate [internal] => validamycin [external] + adenosine 5'-diphosphate [internal] + Phosphoric acid [internal]
   Genes: BBMN68_1797 or BBMN68_1473 or BBMN68_1460

1646. TI3000738
   H2O [internal] + Adenosine 5'-triphosphate [internal] + tetracenomycin e [internal] => tetracenomycin e [external] + adenosine 5'-diphosphate [internal] + Phosphoric acid [internal]
   Genes: BBMN68_1797 or BBMN68_1473 or BBMN68_1460

1647. TO3001396
   H2O [internal] + Adenosine 5'-triphosphate [internal] + tetracenomycin e [external] => tetracenomycin e [internal] + adenosine 5'-diphosphate [internal] + Phosphoric acid [internal]
   Genes: BBMN68_1797 or BBMN68_1473 or BBMN68_1460

1648. TO3001393
   H2O [internal] + Gentamicin C1a [external] + Adenosine 5'-triphosphate [internal] => Gentamicin C1a [internal] + adenosine 5'-diphosphate [internal] + Phosphoric acid [internal]
   Genes: BBMN68_1460

1649. TI3000735
   H2O [internal] + Gentamicin C1a [internal] + Adenosine 5'-triphosphate [internal] => Gentamicin C1a [external] + adenosine 5'-diphosphate [internal] + Phosphoric acid [internal]
   Genes: BBMN68_1797 or BBMN68_1473 or BBMN68_1460

1650. TI3000731
   H2O [internal] + Adenosine 5'-triphosphate [internal] + Gentamicin C2b [internal] => Gentamicin C2b [external] + adenosine 5'-diphosphate [internal] + Phosphoric acid [internal]
   Genes: BBMN68_1797 or BBMN68_1473 or BBMN68_1460

1651. TO3001389
   H2O [internal] + Adenosine 5'-triphosphate [internal] + Gentamicin C2b [external] => adenosine 5'-diphosphate [internal] + Gentamicin C2b [internal] + Phosphoric acid [internal]
   Genes: BBMN68_1460

1652. TI3000730
   H2O [internal] + 2-deoxystreptamine antibiotic [internal] + Adenosine 5'-triphosphate [internal] => 2-deoxystreptamine antibiotic [external] + adenosine 5'-diphosphate [internal] + Phosphoric acid [internal]
   Genes: BBMN68_1797 or BBMN68_1473 or BBMN68_1460

1653. TO3001388
   H2O [internal] + 2-deoxystreptamine antibiotic [external] + Adenosine 5'-triphosphate [internal] => 2-deoxystreptamine antibiotic [internal] + adenosine 5'-diphosphate [internal] + Phosphoric acid [internal]
   Genes: BBMN68_1460

1654. TR1000504
   LL-2,6-Diaminopimelate [external] + H+ [external] <=> LL-2,6-Diaminopimelate [internal] + H+ [internal]
   Genes: BBMN68_512 or BBMN68_1448

1655. TI0000504
   LL-2,6-Diaminopimelate [internal] => LL-2,6-Diaminopimelate [external]
   Genes: BBMN68_1304

1656. TO1000504
   LL-2,6-Diaminopimelate [external] + H+ [external] => LL-2,6-Diaminopimelate [internal] + H+ [internal]
   Genes: BBMN68_512 or BBMN68_1448 or BBMN68_911 or BBMN68_1593

1657. TI3000769
   H2O [internal] + Adenosine 5'-triphosphate [internal] + 7a-Hydroxy-O-carbamoyl-deacetylcephalosporin C [internal] => 7a-Hydroxy-O-carbamoyl-deacetylcephalosporin C [external] + adenosine 5'-diphosphate [internal] + Phosphoric acid [internal]
   Genes: BBMN68_1797 or BBMN68_1473 or BBMN68_1460

1658. TO3001428
   H2O [internal] + Adenosine 5'-triphosphate [internal] + 7a-Hydroxy-O-carbamoyl-deacetylcephalosporin C [external] => adenosine 5'-diphosphate [internal] + 7a-Hydroxy-O-carbamoyl-deacetylcephalosporin C [internal] + Phosphoric acid [internal]
   Genes: BBMN68_1460

1659. TI3000764
   H2O [internal] + Adenosine 5'-triphosphate [internal] + Aclacinomycin T [internal] => adenosine 5'-diphosphate [internal] + Phosphoric acid [internal] + Aclacinomycin T [external]
   Genes: BBMN68_1797 or BBMN68_1473 or BBMN68_1460

1660. TO3001423
   H2O [internal] + Adenosine 5'-triphosphate [internal] + Aclacinomycin T [external] => adenosine 5'-diphosphate [internal] + Aclacinomycin T [internal] + Phosphoric acid [internal]
   Genes: BBMN68_1797 or BBMN68_1473 or BBMN68_1460

1661. TI3000761
   H2O [internal] + Cefepime [internal] + Adenosine 5'-triphosphate [internal] => Cefepime [external] + adenosine 5'-diphosphate [internal] + Phosphoric acid [internal]
   Genes: BBMN68_1797 or BBMN68_1473 or BBMN68_1460

1662. TO3001420
   H2O [internal] + Cefepime [external] + Adenosine 5'-triphosphate [internal] => Cefepime [internal] + adenosine 5'-diphosphate [internal] + Phosphoric acid [internal]
   Genes: BBMN68_1460

1663. TI3000768
   H2O [internal] + Adenosine 5'-triphosphate [internal] + Erythromycin A [internal] => adenosine 5'-diphosphate [internal] + Phosphoric acid [internal] + Erythromycin A [external]
   Genes: (BBMN68_1459 and BBMN68_1460) or BBMN68_1797 or BBMN68_1473

1664. TO1001313
   Erythromycin A [external] + H+ [external] => Erythromycin A [internal] + H+ [internal]
   Genes: BBMN68_849

1665. TO3001427
   H2O [internal] + Adenosine 5'-triphosphate [internal] + Erythromycin A [external] => Erythromycin A [internal] + adenosine 5'-diphosphate [internal] + Phosphoric acid [internal]
   Genes: BBMN68_1460

1666. TI3000766
   H2O [internal] + penicillin v [internal] + Adenosine 5'-triphosphate [internal] => adenosine 5'-diphosphate [internal] + Phosphoric acid [internal] + penicillin v [external]
   Genes: BBMN68_1797 or BBMN68_1473 or BBMN68_1460

1667. TO3001425
   H2O [internal] + Adenosine 5'-triphosphate [internal] + penicillin v [external] => penicillin v [internal] + adenosine 5'-diphosphate [internal] + Phosphoric acid [internal]
   Genes: BBMN68_1460

1668. TI3000765
   H2O [internal] + Gentamicin C1 [internal] + Adenosine 5'-triphosphate [internal] => Gentamicin C1 [external] + adenosine 5'-diphosphate [internal] + Phosphoric acid [internal]
   Genes: BBMN68_1797 or BBMN68_1473 or BBMN68_1460

1669. TO3001424
   H2O [internal] + Gentamicin C1 [external] + Adenosine 5'-triphosphate [internal] => Gentamicin C1 [internal] + adenosine 5'-diphosphate [internal] + Phosphoric acid [internal]
   Genes: BBMN68_1460

1670. TI3000771
   H2O [internal] + WAY-GAR-936 [internal] + Adenosine 5'-triphosphate [internal] => WAY-GAR-936 [external] + adenosine 5'-diphosphate [internal] + Phosphoric acid [internal]
   Genes: (BBMN68_1459 and BBMN68_1460) or (BBMN68_1473 and BBMN68_1472) or BBMN68_1797

1671. TO3001430
   H2O [internal] + WAY-GAR-936 [external] + Adenosine 5'-triphosphate [internal] => WAY-GAR-936 [internal] + adenosine 5'-diphosphate [internal] + Phosphoric acid [internal]
   Genes: BBMN68_1460

1672. TI3000770
   H2O [internal] + Dehydrogriseofulvin [internal] + Adenosine 5'-triphosphate [internal] => Dehydrogriseofulvin [external] + adenosine 5'-diphosphate [internal] + Phosphoric acid [internal]
   Genes: BBMN68_1797 or BBMN68_1473 or BBMN68_1460

1673. TO3001429
   H2O [internal] + Dehydrogriseofulvin [external] + Adenosine 5'-triphosphate [internal] => Dehydrogriseofulvin [internal] + adenosine 5'-diphosphate [internal] + Phosphoric acid [internal]
   Genes: BBMN68_1460

1674. TI3000759
   H2O [internal] + Adenosine 5'-triphosphate [internal] + Bisphenol AF [internal] => Bisphenol AF [external] + adenosine 5'-diphosphate [internal] + Phosphoric acid [internal]
   Genes: BBMN68_1797 or BBMN68_1473 or BBMN68_1460

1675. TO3001418
   H2O [internal] + Adenosine 5'-triphosphate [internal] + Bisphenol AF [external] => Bisphenol AF [internal] + adenosine 5'-diphosphate [internal] + Phosphoric acid [internal]
   Genes: BBMN68_1460

1676. TR1011612
   Amino acid [external] + H+ [external] <=> H+ [internal] + Amino acid [internal]
   Genes: BBMN68_512 or BBMN68_1448

1677. TI0011612
   Amino acid [internal] => Amino acid [external]
   Genes: BBMN68_1304

1678. TO1011612
   Amino acid [external] + H+ [external] => H+ [internal] + Amino acid [internal]
   Genes: BBMN68_512 or BBMN68_1448 or BBMN68_911 or BBMN68_1593

1679. TI3000758
   H2O [internal] + Adenosine 5'-triphosphate [internal] + Rhodomycin D [internal] => adenosine 5'-diphosphate [internal] + Phosphoric acid [internal] + Rhodomycin D [external]
   Genes: BBMN68_1797 or BBMN68_1473 or BBMN68_1460

1680. TO3001417
   H2O [internal] + Adenosine 5'-triphosphate [internal] + Rhodomycin D [external] => adenosine 5'-diphosphate [internal] + Phosphoric acid [internal] + Rhodomycin D [internal]
   Genes: BBMN68_1797 or BBMN68_1473 or BBMN68_1460

1681. TI3000752
   Borrelidin [internal] + H2O [internal] + Adenosine 5'-triphosphate [internal] => Borrelidin [external] + adenosine 5'-diphosphate [internal] + Phosphoric acid [internal]
   Genes: BBMN68_1797 or BBMN68_1473 or BBMN68_1460

1682. TO3001410
   H2O [internal] + Borrelidin [external] + Adenosine 5'-triphosphate [internal] => Borrelidin [internal] + adenosine 5'-diphosphate [internal] + Phosphoric acid [internal]
   Genes: BBMN68_1460

1683. TI3000751
   H2O [internal] + Adenosine 5'-triphosphate [internal] + Kanamycin 3'-phosphate [internal] => adenosine 5'-diphosphate [internal] + Kanamycin 3'-phosphate [external] + Phosphoric acid [internal]
   Genes: BBMN68_1797 or BBMN68_1473 or BBMN68_1460

1684. TO3001409
   H2O [internal] + Adenosine 5'-triphosphate [internal] + Kanamycin 3'-phosphate [external] => adenosine 5'-diphosphate [internal] + Phosphoric acid [internal] + Kanamycin 3'-phosphate [internal]
   Genes: BBMN68_1460

1685. TI3000750
   H2O [internal] + Adenosine 5'-triphosphate [internal] + Cefalexin [internal] => Cefalexin [external] + adenosine 5'-diphosphate [internal] + Phosphoric acid [internal]
   Genes: BBMN68_1797 or BBMN68_1473 or BBMN68_1460

1686. TO3001408
   H2O [internal] + Cefalexin [external] + Adenosine 5'-triphosphate [internal] => Cefalexin [internal] + adenosine 5'-diphosphate [internal] + Phosphoric acid [internal]
   Genes: BBMN68_1460

1687. TI3000757
   H2O [internal] + Kanamycin A [internal] + Adenosine 5'-triphosphate [internal] => Kanamycin A [external] + adenosine 5'-diphosphate [internal] + Phosphoric acid [internal]
   Genes: BBMN68_1797 or BBMN68_1473 or BBMN68_1460

1688. TO3001416
   H2O [internal] + Kanamycin A [external] + Adenosine 5'-triphosphate [internal] => Kanamycin A [internal] + adenosine 5'-diphosphate [internal] + Phosphoric acid [internal]
   Genes: BBMN68_1460

1689. TI3000756
   H2O [internal] + Adenosine 5'-triphosphate [internal] + Ribostamycin [internal] => adenosine 5'-diphosphate [internal] + Phosphoric acid [internal] + Ribostamycin [external]
   Genes: BBMN68_1797 or BBMN68_1473 or BBMN68_1460

1690. TO3001414
   H2O [internal] + Adenosine 5'-triphosphate [internal] + Ribostamycin [external] => adenosine 5'-diphosphate [internal] + Phosphoric acid [internal] + Ribostamycin [internal]
   Genes: BBMN68_1460

1691. TI3000755
   H2O [internal] + Thiolactomycin [internal] + Adenosine 5'-triphosphate [internal] => Thiolactomycin [external] + adenosine 5'-diphosphate [internal] + Phosphoric acid [internal]
   Genes: BBMN68_1797 or BBMN68_1473 or BBMN68_1460

1692. TO3001413
   H2O [internal] + Thiolactomycin [external] + Adenosine 5'-triphosphate [internal] => Thiolactomycin [internal] + adenosine 5'-diphosphate [internal] + Phosphoric acid [internal]
   Genes: BBMN68_1460

1693. TI3000754
   H2O [internal] + Adenosine 5'-triphosphate [internal] + Hygromycin B [internal] => adenosine 5'-diphosphate [internal] + Phosphoric acid [internal] + Hygromycin B [external]
   Genes: BBMN68_1797 or BBMN68_1473 or BBMN68_1460

1694. TO3001412
   H2O [internal] + Adenosine 5'-triphosphate [internal] + Hygromycin B [external] => Hygromycin B [internal] + adenosine 5'-diphosphate [internal] + Phosphoric acid [internal]
   Genes: BBMN68_1460

1695. TO3001763
   H2O [internal] + Adenosine 5'-triphosphate [internal] + n-glycylglycine [external] => adenosine 5'-diphosphate [internal] + Phosphoric acid [internal] + n-glycylglycine [internal]
   Genes: BBMN68_1797 or BBMN68_1473 or BBMN68_1460

1696. TI3000199
   H2O [internal] + Adenosine 5'-triphosphate [internal] + n-glycylglycine [internal] => adenosine 5'-diphosphate [internal] + Phosphoric acid [internal] + n-glycylglycine [external]
   Genes: BBMN68_1473 and BBMN68_1472

1697. TO3000431
   H2O [internal] + Adenosine 5'-triphosphate [internal] + 3alpha,6beta,7alpha-trihydroxy-5beta-cholan-24-oic acid [external] => adenosine 5'-diphosphate [internal] + 3alpha,6beta,7alpha-trihydroxy-5beta-cholan-24-oic acid [internal] + Phosphoric acid [internal]
   Genes: BBMN68_1460

1698. TI3001099
   H2O [internal] + Adenosine 5'-triphosphate [internal] + 3alpha,6beta,7alpha-trihydroxy-5beta-cholan-24-oic acid [internal] => 3alpha,6beta,7alpha-trihydroxy-5beta-cholan-24-oic acid [external] + adenosine 5'-diphosphate [internal] + Phosphoric acid [internal]
   Genes: BBMN68_1460

1699. TI3000785
   H2O [internal] + Adenosine 5'-triphosphate [internal] + JI-20B [internal] => JI-20B [external] + adenosine 5'-diphosphate [internal] + Phosphoric acid [internal]
   Genes: BBMN68_1797 or BBMN68_1473 or BBMN68_1460

1700. TO3001444
   H2O [internal] + Adenosine 5'-triphosphate [internal] + JI-20B [external] => adenosine 5'-diphosphate [internal] + Phosphoric acid [internal] + JI-20B [internal]
   Genes: BBMN68_1460

1701. TI3000300
   OH- [internal] + Adenosine 5'-triphosphate [internal] + Cefoperazone [internal] => Cefoperazone [external] + H+ [internal] + adenosine 5'-diphosphate [internal] + Phosphoric acid [internal]
   Genes: BBMN68_1797 or BBMN68_1473 or BBMN68_1460

1702. TO3001505
   H2O [internal] + Adenosine 5'-triphosphate [internal] + Cefoperazone [external] => Cefoperazone [internal] + adenosine 5'-diphosphate [internal] + Phosphoric acid [internal]
   Genes: BBMN68_1460

1703. TO3001761
   H2O [internal] + n-acetyl-d-glucosaminyl-n-acetylmuramoyl-l-ala-d-glutamyl-6-carboxy-l-lysyl-d-alanine [external] + Adenosine 5'-triphosphate [internal] => n-acetyl-d-glucosaminyl-n-acetylmuramoyl-l-ala-d-glutamyl-6-carboxy-l-lysyl-d-alanine [internal] + adenosine 5'-diphosphate [internal] + Phosphoric acid [internal]
   Genes: BBMN68_1797 or BBMN68_1473 or BBMN68_1460

1704. TI3000197
   H2O [internal] + n-acetyl-d-glucosaminyl-n-acetylmuramoyl-l-ala-d-glutamyl-6-carboxy-l-lysyl-d-alanine [internal] + Adenosine 5'-triphosphate [internal] => n-acetyl-d-glucosaminyl-n-acetylmuramoyl-l-ala-d-glutamyl-6-carboxy-l-lysyl-d-alanine [external] + adenosine 5'-diphosphate [internal] + Phosphoric acid [internal]
   Genes: BBMN68_1473 and BBMN68_1472

1705. TI3000783
   H2O [internal] + Adenosine 5'-triphosphate [internal] + Cephalothin [internal] => adenosine 5'-diphosphate [internal] + Phosphoric acid [internal] + Cephalothin [external]
   Genes: BBMN68_1797 or BBMN68_1473 or BBMN68_1460

1706. TO3001442
   H2O [internal] + Adenosine 5'-triphosphate [internal] + Cephalothin [external] => adenosine 5'-diphosphate [internal] + Phosphoric acid [internal] + Cephalothin [internal]
   Genes: BBMN68_1460

1707. TI3000788
   H2O [internal] + Adenosine 5'-triphosphate [internal] + aurachin d [internal] => aurachin d [external] + adenosine 5'-diphosphate [internal] + Phosphoric acid [internal]
   Genes: BBMN68_1797 or BBMN68_1473 or BBMN68_1460

1708. TO3001447
   H2O [internal] + aurachin d [external] + Adenosine 5'-triphosphate [internal] => adenosine 5'-diphosphate [internal] + Phosphoric acid [internal] + aurachin d [internal]
   Genes: BBMN68_1460

1709. TO3001765
   H2O [internal] + Adenosine 5'-triphosphate [internal] + Aeruginopeptin 228B [external] => adenosine 5'-diphosphate [internal] + Phosphoric acid [internal] + Aeruginopeptin 228B [internal]
   Genes: BBMN68_1797 or BBMN68_1473 or BBMN68_1460

1710. TI3000201
   H2O [internal] + Adenosine 5'-triphosphate [internal] + Aeruginopeptin 228B [internal] => adenosine 5'-diphosphate [internal] + Phosphoric acid [internal] + Aeruginopeptin 228B [external]
   Genes: BBMN68_1473 and BBMN68_1472

1711. TI3000793
   H2O [internal] + Adenosine 5'-triphosphate [internal] + 2'''-N-Acetyl-6'''-deamino-6'''-hydroxyneomycin C [internal] => 2'''-N-Acetyl-6'''-deamino-6'''-hydroxyneomycin C [external] + adenosine 5'-diphosphate [internal] + Phosphoric acid [internal]
   Genes: BBMN68_1797 or BBMN68_1473 or BBMN68_1460

1712. TO3001452
   H2O [internal] + Adenosine 5'-triphosphate [internal] + 2'''-N-Acetyl-6'''-deamino-6'''-hydroxyneomycin C [external] => adenosine 5'-diphosphate [internal] + 2'''-N-Acetyl-6'''-deamino-6'''-hydroxyneomycin C [internal] + Phosphoric acid [internal]
   Genes: BBMN68_1460

1713. TI3000792
   H2O [internal] + Azithromycin [internal] + Adenosine 5'-triphosphate [internal] => Azithromycin [external] + adenosine 5'-diphosphate [internal] + Phosphoric acid [internal]
   Genes: BBMN68_1797 or BBMN68_1473 or BBMN68_1460

1714. TO3001451
   H2O [internal] + Azithromycin [external] + Adenosine 5'-triphosphate [internal] => Azithromycin [internal] + adenosine 5'-diphosphate [internal] + Phosphoric acid [internal]
   Genes: BBMN68_1460

1715. TO1004199
   Azithromycin [external] + H+ [external] => Azithromycin [internal] + H+ [internal]
   Genes: BBMN68_849

1716. TI3000790
   H2O [internal] + josamycin [internal] + Adenosine 5'-triphosphate [internal] => josamycin [external] + adenosine 5'-diphosphate [internal] + Phosphoric acid [internal]
   Genes: BBMN68_1797 or BBMN68_1473 or BBMN68_1460

1717. TO1009284
   josamycin [external] + H+ [external] => josamycin [internal] + H+ [internal]
   Genes: BBMN68_849

1718. TO3001449
   H2O [internal] + josamycin [external] + Adenosine 5'-triphosphate [internal] => josamycin [internal] + adenosine 5'-diphosphate [internal] + Phosphoric acid [internal]
   Genes: BBMN68_1460

1719. TI3000775
   H2O [internal] + butirosin b [internal] + Adenosine 5'-triphosphate [internal] => butirosin b [external] + adenosine 5'-diphosphate [internal] + Phosphoric acid [internal]
   Genes: BBMN68_1797 or BBMN68_1473 or BBMN68_1460

1720. TO3001434
   H2O [internal] + Adenosine 5'-triphosphate [internal] + butirosin b [external] => butirosin b [internal] + adenosine 5'-diphosphate [internal] + Phosphoric acid [internal]
   Genes: BBMN68_1460

1721. TI3000773
   H2O [internal] + Adenosine 5'-triphosphate [internal] + jadomycin b aglycon [internal] => jadomycin b aglycon [external] + adenosine 5'-diphosphate [internal] + Phosphoric acid [internal]
   Genes: BBMN68_1797 or BBMN68_1473 or BBMN68_1460

1722. TO3001432
   H2O [internal] + Adenosine 5'-triphosphate [internal] + jadomycin b aglycon [external] => jadomycin b aglycon [internal] + adenosine 5'-diphosphate [internal] + Phosphoric acid [internal]
   Genes: BBMN68_1460

1723. TI3000772
   H2O [internal] + Adenosine 5'-triphosphate [internal] + Deacetoxycephalosporin C [internal] => adenosine 5'-diphosphate [internal] + Phosphoric acid [internal] + Deacetoxycephalosporin C [external]
   Genes: BBMN68_1797 or BBMN68_1473 or BBMN68_1460

1724. TO3001431
   H2O [internal] + Adenosine 5'-triphosphate [internal] + Deacetoxycephalosporin C [external] => adenosine 5'-diphosphate [internal] + Phosphoric acid [internal] + Deacetoxycephalosporin C [internal]
   Genes: BBMN68_1460

1725. TI3000779
   H2O [internal] + Adenosine 5'-triphosphate [internal] + Medermycin [internal] => adenosine 5'-diphosphate [internal] + Phosphoric acid [internal] + Medermycin [external]
   Genes: BBMN68_1797 or BBMN68_1473 or BBMN68_1460

1726. TO3001438
   H2O [internal] + Adenosine 5'-triphosphate [internal] + Medermycin [external] => adenosine 5'-diphosphate [internal] + Phosphoric acid [internal] + Medermycin [internal]
   Genes: BBMN68_1460

1727. TI3000778
   H2O [internal] + Kanamycin C [internal] + Adenosine 5'-triphosphate [internal] => Kanamycin C [external] + adenosine 5'-diphosphate [internal] + Phosphoric acid [internal]
   Genes: BBMN68_1797 or BBMN68_1473 or BBMN68_1460

1728. TO3001437
   H2O [internal] + Kanamycin C [external] + Adenosine 5'-triphosphate [internal] => Kanamycin C [internal] + adenosine 5'-diphosphate [internal] + Phosphoric acid [internal]
   Genes: BBMN68_1460

1729. TO3001755
   H2O [internal] + L-gamma-Glutamyl-L-amino acid [external] + Adenosine 5'-triphosphate [internal] => L-gamma-Glutamyl-L-amino acid [internal] + adenosine 5'-diphosphate [internal] + Phosphoric acid [internal]
   Genes: BBMN68_1797 or BBMN68_1473 or BBMN68_1460

1730. TI3000191
   H2O [internal] + L-gamma-Glutamyl-L-amino acid [internal] + Adenosine 5'-triphosphate [internal] => L-gamma-Glutamyl-L-amino acid [external] + adenosine 5'-diphosphate [internal] + Phosphoric acid [internal]
   Genes: BBMN68_1473 and BBMN68_1472

1731. TI3000777
   H2O [internal] + 8-demethyltetracenomycin c [internal] + Adenosine 5'-triphosphate [internal] => 8-demethyltetracenomycin c [external] + adenosine 5'-diphosphate [internal] + Phosphoric acid [internal]
   Genes: BBMN68_1797 or BBMN68_1473 or BBMN68_1460

1732. TO3001436
   H2O [internal] + Adenosine 5'-triphosphate [internal] + 8-demethyltetracenomycin c [external] => 8-demethyltetracenomycin c [internal] + adenosine 5'-diphosphate [internal] + Phosphoric acid [internal]
   Genes: BBMN68_1460

1733. TO3001754
   H2O [internal] + Adenosine 5'-triphosphate [internal] + l-tyrosyl-l-arginine [external] => adenosine 5'-diphosphate [internal] + Phosphoric acid [internal] + l-tyrosyl-l-arginine [internal]
   Genes: BBMN68_1797 or BBMN68_1473 or BBMN68_1460

1734. TI3000190
   H2O [internal] + Adenosine 5'-triphosphate [internal] + l-tyrosyl-l-arginine [internal] => l-tyrosyl-l-arginine [external] + adenosine 5'-diphosphate [internal] + Phosphoric acid [internal]
   Genes: BBMN68_1473 and BBMN68_1472

1735. TO3000422
   H2O [internal] + 5beta-Cholestane-3alpha,7alpha,12alpha,26-tetraol [external] + Adenosine 5'-triphosphate [internal] => 5beta-Cholestane-3alpha,7alpha,12alpha,26-tetraol [internal] + adenosine 5'-diphosphate [internal] + Phosphoric acid [internal]
   Genes: BBMN68_1460

1736. TI3001090
   H2O [internal] + 5beta-Cholestane-3alpha,7alpha,12alpha,26-tetraol [internal] + Adenosine 5'-triphosphate [internal] => 5beta-Cholestane-3alpha,7alpha,12alpha,26-tetraol [external] + adenosine 5'-diphosphate [internal] + Phosphoric acid [internal]
   Genes: BBMN68_1460

1737. TI3000776
   H2O [internal] + Adenosine 5'-triphosphate [internal] + gamma-l-glutamyl-butirosin b [internal] => adenosine 5'-diphosphate [internal] + Phosphoric acid [internal] + gamma-l-glutamyl-butirosin b [external]
   Genes: BBMN68_1797 or BBMN68_1473 or BBMN68_1460

1738. TO3001435
   H2O [internal] + Adenosine 5'-triphosphate [internal] + gamma-l-glutamyl-butirosin b [external] => adenosine 5'-diphosphate [internal] + Phosphoric acid [internal] + gamma-l-glutamyl-butirosin b [internal]
   Genes: BBMN68_1460

1739. TO3001753
   curacin a [external] + H2O [internal] + Adenosine 5'-triphosphate [internal] => curacin a [internal] + adenosine 5'-diphosphate [internal] + Phosphoric acid [internal]
   Genes: BBMN68_1797 or BBMN68_1473 or BBMN68_1460

1740. TI3000189
   H2O [internal] + curacin a [internal] + Adenosine 5'-triphosphate [internal] => curacin a [external] + adenosine 5'-diphosphate [internal] + Phosphoric acid [internal]
   Genes: BBMN68_1473 and BBMN68_1472

1741. TO3001749
   H2O [internal] + Adenosine 5'-triphosphate [internal] + nostocyclopeptide a3 [external] => adenosine 5'-diphosphate [internal] + nostocyclopeptide a3 [internal] + Phosphoric acid [internal]
   Genes: BBMN68_1797 or BBMN68_1473 or BBMN68_1460

1742. TI3000185
   H2O [internal] + Adenosine 5'-triphosphate [internal] + nostocyclopeptide a3 [internal] => nostocyclopeptide a3 [external] + adenosine 5'-diphosphate [internal] + Phosphoric acid [internal]
   Genes: BBMN68_1473 and BBMN68_1472

1743. TO3001748
   H2O [internal] + Adenosine 5'-triphosphate [internal] + UDP-N-acetylmuramoyl-L-alanyl-D-gamma-glutamyl-meso-2,6-diaminopimeloyl-D-alanine [external] => UDP-N-acetylmuramoyl-L-alanyl-D-gamma-glutamyl-meso-2,6-diaminopimeloyl-D-alanine [internal] + adenosine 5'-diphosphate [internal] + Phosphoric acid [internal]
   Genes: BBMN68_1797 or BBMN68_1473 or BBMN68_1460

1744. TI3000184
   H2O [internal] + Adenosine 5'-triphosphate [internal] + UDP-N-acetylmuramoyl-L-alanyl-D-gamma-glutamyl-meso-2,6-diaminopimeloyl-D-alanine [internal] => adenosine 5'-diphosphate [internal] + Phosphoric acid [internal] + UDP-N-acetylmuramoyl-L-alanyl-D-gamma-glutamyl-meso-2,6-diaminopimeloyl-D-alanine [external]
   Genes: BBMN68_1473 and BBMN68_1472

1745. TO3000418
   H2O [internal] + Zymosterol [external] + Adenosine 5'-triphosphate [internal] => Zymosterol [internal] + adenosine 5'-diphosphate [internal] + Phosphoric acid [internal]
   Genes: BBMN68_1460

1746. TI3001086
   H2O [internal] + Zymosterol [internal] + Adenosine 5'-triphosphate [internal] => Zymosterol [external] + adenosine 5'-diphosphate [internal] + Phosphoric acid [internal]
   Genes: BBMN68_1460

1747. TO3000899
   H2O [internal] + Adenosine 5'-triphosphate [internal] + myristic acid [external] => adenosine 5'-diphosphate [internal] + Phosphoric acid [internal] + myristic acid [internal]
   Genes: BBMN68_1460

1748. TI3000543
   H2O [internal] + Adenosine 5'-triphosphate [internal] + myristic acid [internal] => myristic acid [external] + adenosine 5'-diphosphate [internal] + Phosphoric acid [internal]
   Genes: BBMN68_1797 or BBMN68_1460

1749. TO3001746
   H2O [internal] + Adenosine 5'-triphosphate [internal] + Anabaenopeptilide 90B [external] => Anabaenopeptilide 90B [internal] + adenosine 5'-diphosphate [internal] + Phosphoric acid [internal]
   Genes: BBMN68_1797 or BBMN68_1473 or BBMN68_1460

1750. TI3000182
   H2O [internal] + Adenosine 5'-triphosphate [internal] + Anabaenopeptilide 90B [internal] => Anabaenopeptilide 90B [external] + adenosine 5'-diphosphate [internal] + Phosphoric acid [internal]
   Genes: BBMN68_1473 and BBMN68_1472

1751. TI3000782
   H2O [internal] + Adenosine 5'-triphosphate [internal] + epsilon-rhodomycinone [internal] => adenosine 5'-diphosphate [internal] + Phosphoric acid [internal] + epsilon-rhodomycinone [external]
   Genes: BBMN68_1797 or BBMN68_1473 or BBMN68_1460

1752. TO3001441
   H2O [internal] + Adenosine 5'-triphosphate [internal] + epsilon-rhodomycinone [external] => adenosine 5'-diphosphate [internal] + Phosphoric acid [internal] + epsilon-rhodomycinone [internal]
   Genes: BBMN68_1797 or BBMN68_1473 or BBMN68_1460

1753. TI3000781
   H2O [internal] + Adenosine 5'-triphosphate [internal] + (7R)-7-(5-Carboxy-5-oxopentanoyl)aminocephalosporinate [internal] => (7R)-7-(5-Carboxy-5-oxopentanoyl)aminocephalosporinate [external] + adenosine 5'-diphosphate [internal] + Phosphoric acid [internal]
   Genes: BBMN68_1797 or BBMN68_1473 or BBMN68_1460

1754. TO3001440
   H2O [internal] + (7R)-7-(5-Carboxy-5-oxopentanoyl)aminocephalosporinate [external] + Adenosine 5'-triphosphate [internal] => adenosine 5'-diphosphate [internal] + Phosphoric acid [internal] + (7R)-7-(5-Carboxy-5-oxopentanoyl)aminocephalosporinate [internal]
   Genes: BBMN68_1460

1755. TI3000780
   H2O [internal] + Adenosine 5'-triphosphate [internal] + nebramycin factor 4 [internal] => adenosine 5'-diphosphate [internal] + Phosphoric acid [internal] + nebramycin factor 4 [external]
   Genes: BBMN68_1797 or BBMN68_1473 or BBMN68_1460

1756. TO3001439
   H2O [internal] + Adenosine 5'-triphosphate [internal] + nebramycin factor 4 [external] => adenosine 5'-diphosphate [internal] + nebramycin factor 4 [internal] + Phosphoric acid [internal]
   Genes: BBMN68_1460

1757. TO3001741
   H2O [internal] + Adenosine 5'-triphosphate [internal] + Anabaenopeptilide 90A [external] => adenosine 5'-diphosphate [internal] + Anabaenopeptilide 90A [internal] + Phosphoric acid [internal]
   Genes: BBMN68_1797 or BBMN68_1473 or BBMN68_1460

1758. TI3000176
   H2O [internal] + Adenosine 5'-triphosphate [internal] + Anabaenopeptilide 90A [internal] => Anabaenopeptilide 90A [external] + adenosine 5'-diphosphate [internal] + Phosphoric acid [internal]
   Genes: BBMN68_1473 and BBMN68_1472

1759. TI3001656
   H2O [internal] + Berberine [internal] + Adenosine 5'-triphosphate [internal] => Berberine [external] + adenosine 5'-diphosphate [internal] + Phosphoric acid [internal]
   Genes: BBMN68_1460

1760. TO3002024
   H2O [internal] + Berberine [external] + Adenosine 5'-triphosphate [internal] => Berberine [internal] + adenosine 5'-diphosphate [internal] + Phosphoric acid [internal]
   Genes: BBMN68_1460

1761. TO3001740
   H2O [internal] + Adenosine 5'-triphosphate [internal] + beta-Alanyl-N(pi)-methyl-L-histidine [external] => beta-Alanyl-N(pi)-methyl-L-histidine [internal] + adenosine 5'-diphosphate [internal] + Phosphoric acid [internal]
   Genes: BBMN68_1797 or BBMN68_1473 or BBMN68_1460

1762. TI3000175
   beta-Alanyl-N(pi)-methyl-L-histidine [internal] + H2O [internal] + Adenosine 5'-triphosphate [internal] => adenosine 5'-diphosphate [internal] + Phosphoric acid [internal] + beta-Alanyl-N(pi)-methyl-L-histidine [external]
   Genes: BBMN68_1473 and BBMN68_1472

1763. TO3000894
   H2O [internal] + erucic acid [external] + Adenosine 5'-triphosphate [internal] => erucic acid [internal] + adenosine 5'-diphosphate [internal] + Phosphoric acid [internal]
   Genes: BBMN68_1460

1764. TI3000538
   H2O [internal] + erucic acid [internal] + Adenosine 5'-triphosphate [internal] => erucic acid [external] + adenosine 5'-diphosphate [internal] + Phosphoric acid [internal]
   Genes: BBMN68_1797 or BBMN68_1460

1765. TO3000891
   H2O [internal] + Adenosine 5'-triphosphate [internal] + 5'-acetylphosphoadenosine [external] => 5'-acetylphosphoadenosine [internal] + adenosine 5'-diphosphate [internal] + Phosphoric acid [internal]
   Genes: BBMN68_1460

1766. TI3000535
   H2O [internal] + Adenosine 5'-triphosphate [internal] + 5'-acetylphosphoadenosine [internal] => adenosine 5'-diphosphate [internal] + Phosphoric acid [internal] + 5'-acetylphosphoadenosine [external]
   Genes: BBMN68_1797 or BBMN68_1460

1767. TO3000892
   H2O [internal] + Adenosine 5'-triphosphate [internal] + 11-Eicosenoic acid [external] => 11-Eicosenoic acid [internal] + adenosine 5'-diphosphate [internal] + Phosphoric acid [internal]
   Genes: BBMN68_1460

1768. TI3000536
   11-Eicosenoic acid [internal] + H2O [internal] + Adenosine 5'-triphosphate [internal] => adenosine 5'-diphosphate [internal] + Phosphoric acid [internal] + 11-Eicosenoic acid [external]
   Genes: BBMN68_1797 or BBMN68_1460

1769. TO3001745
   H2O [internal] + Adenosine 5'-triphosphate [internal] + Aeruginopeptin 95B [external] => Aeruginopeptin 95B [internal] + adenosine 5'-diphosphate [internal] + Phosphoric acid [internal]
   Genes: BBMN68_1797 or BBMN68_1473 or BBMN68_1460

1770. TI3000181
   H2O [internal] + Aeruginopeptin 95B [internal] + Adenosine 5'-triphosphate [internal] => adenosine 5'-diphosphate [internal] + Phosphoric acid [internal] + Aeruginopeptin 95B [external]
   Genes: BBMN68_1473 and BBMN68_1472

1771. TI1900004
   H+ [internal] + Ferric ion [internal] => Ferric ion [external] + H+ [external]
   Genes: BBMN68_1014

1772. TR0010516
   Ferric ion [internal] <=> Ferric ion [external]
   Genes: BBMN68_1252

1773. TO1900246
   Ferric ion [external] + H+ [external] => H+ [internal] + Ferric ion [internal]
   Genes: BBMN68_1014

1774. TO3000895
   H2O [internal] + (9R,10R)-Dihydroxyoctadecanoic acid [external] + Adenosine 5'-triphosphate [internal] => (9R,10R)-Dihydroxyoctadecanoic acid [internal] + adenosine 5'-diphosphate [internal] + Phosphoric acid [internal]
   Genes: BBMN68_1460

1775. TI3000539
   H2O [internal] + (9R,10R)-Dihydroxyoctadecanoic acid [internal] + Adenosine 5'-triphosphate [internal] => (9R,10R)-Dihydroxyoctadecanoic acid [external] + adenosine 5'-diphosphate [internal] + Phosphoric acid [internal]
   Genes: BBMN68_1797 or BBMN68_1460

1776. TI3001654
   H2O [internal] + Adenosine 5'-triphosphate [internal] + lopinavir [internal] => lopinavir [external] + adenosine 5'-diphosphate [internal] + Phosphoric acid [internal]
   Genes: BBMN68_1460

1777. TO3002025
   H2O [internal] + Adenosine 5'-triphosphate [internal] + lopinavir [external] => adenosine 5'-diphosphate [internal] + Phosphoric acid [internal] + lopinavir [internal]
   Genes: BBMN68_1460

1778. TI3001655
   H2O [internal] + Histamine [internal] + Adenosine 5'-triphosphate [internal] => Histamine [external] + adenosine 5'-diphosphate [internal] + Phosphoric acid [internal]
   Genes: BBMN68_1460

1779. TO3002023
   H2O [internal] + Histamine [external] + Adenosine 5'-triphosphate [internal] => Histamine [internal] + adenosine 5'-diphosphate [internal] + Phosphoric acid [internal]
   Genes: BBMN68_1460

1780. TO3000896
   H2O [internal] + threonate [external] + Adenosine 5'-triphosphate [internal] => threonate [internal] + adenosine 5'-diphosphate [internal] + Phosphoric acid [internal]
   Genes: BBMN68_1460

1781. TI3000540
   H2O [internal] + threonate [internal] + Adenosine 5'-triphosphate [internal] => threonate [external] + adenosine 5'-diphosphate [internal] + Phosphoric acid [internal]
   Genes: BBMN68_1797 or BBMN68_1460

1782. TO3001736
   H2O [internal] + n-acetyl-l-aspartyl-l-glutamate [external] + Adenosine 5'-triphosphate [internal] => n-acetyl-l-aspartyl-l-glutamate [internal] + adenosine 5'-diphosphate [internal] + Phosphoric acid [internal]
   Genes: BBMN68_1797 or BBMN68_1473 or BBMN68_1460

1783. TI3000171
   H2O [internal] + n-acetyl-l-aspartyl-l-glutamate [internal] + Adenosine 5'-triphosphate [internal] => n-acetyl-l-aspartyl-l-glutamate [external] + adenosine 5'-diphosphate [internal] + Phosphoric acid [internal]
   Genes: BBMN68_1473 and BBMN68_1472